One subsystem of ecModel_batch (SysBioChalmers/EnzymeConstrained_humanModels), a genome-scale metabolic model of Homo sapiens: 354 reactions and 348 genes (part 1 of 2).

1. HMR_9489, EC 3.1.3.17
   [phosphorylase A] + 4 H2O => 2 [phosphorylase B] + 4 Pi  (cytosol)

2. (arm)
   2 [phosphorylase B] + 4 ATP => pmet_HMR_9488  (cytosol)
   Genes: PHKA2 or PHKA1 or PHKB or PHKG2 or CALM1

3. (No1)
   pmet_HMR_9488 [cytosol] + 1.1455e-05 prot_P46019 [extracellular] => [phosphorylase A] [cytosol] + 4 ADP [cytosol]
   Genes: PHKA2

4. (No2)
   pmet_HMR_9488 [cytosol] + 1.1455e-05 prot_P46020 [extracellular] => [phosphorylase A] [cytosol] + 4 ADP [cytosol]
   Genes: PHKA1

5. (No3)
   pmet_HMR_9488 [cytosol] + 1.1455e-05 prot_Q93100 [extracellular] => [phosphorylase A] [cytosol] + 4 ADP [cytosol]
   Genes: PHKB

6. (No4)
   pmet_HMR_9488 [cytosol] + 1.1455e-05 prot_P15735 [extracellular] => [phosphorylase A] [cytosol] + 4 ADP [cytosol]
   Genes: PHKG2

7. (No5)
   pmet_HMR_9488 [cytosol] + 1.1455e-05 prot_P0DP23 [extracellular] => [phosphorylase A] [cytosol] + 4 ADP [cytosol]
   Genes: CALM1

8. HMR_9494, EC 3.1.3.53
   [myosin light chain]-phosphate + H2O => m00190c + Pi  (cytosol)

9. (arm)
   m00190c + ATP => pmet_HMR_9493  (cytosol)
   Genes: MYLK or OBSL1

10. (No1)
   pmet_HMR_9493 [cytosol] + 5.3729e-05 prot_Q15746 [extracellular] => [myosin light chain]-phosphate [cytosol] + ADP [cytosol]
   Genes: MYLK

11. (No2)
   pmet_HMR_9493 [cytosol] + 5.3729e-05 prot_O75147 [extracellular] => [myosin light chain]-phosphate [cytosol] + ADP [cytosol]
   Genes: OBSL1

12. (arm)
   [pyruvate dehydrogenase (acetyl transferring)]-phosphate + H2O => pmet_HMR_9516  (cytosol)
   Genes: PDP1 or PDP2

13. (No1)
   pmet_HMR_9516 [cytosol] + 4.8309e-05 prot_Q9P0J1 [extracellular] => [pyruvate dehydrogenase (acetyl transferring)] [cytosol] + Pi [cytosol]
   Genes: PDP1

14. (arm)
   [pyruvate dehydrogenase (acetyl transferring)] + ATP => pmet_HMR_9517  (cytosol)
   Genes: PDK2 or PDK3 or PDK1

15. (No1)
   pmet_HMR_9517 [cytosol] + 8.8183e-05 prot_Q15119 [extracellular] => [pyruvate dehydrogenase (acetyl transferring)]-phosphate [cytosol] + ADP [cytosol]
   Genes: PDK2

16. (No2)
   pmet_HMR_9517 [cytosol] + 8.8183e-05 prot_Q15120 [extracellular] => [pyruvate dehydrogenase (acetyl transferring)]-phosphate [cytosol] + ADP [cytosol]
   Genes: PDK3

17. (No3)
   pmet_HMR_9517 [cytosol] + 8.8183e-05 prot_Q15118 [extracellular] => [pyruvate dehydrogenase (acetyl transferring)]-phosphate [cytosol] + ADP [cytosol]
   Genes: PDK1

18. (No2)
   pmet_HMR_9516 [cytosol] + 4.8309e-05 prot_Q9P2J9 [extracellular] => [pyruvate dehydrogenase (acetyl transferring)] [cytosol] + Pi [cytosol]
   Genes: PDP2

19. (arm)
   [protein] + ATP => pmet_HMR_9577  (cytosol)
   Genes: MAP3K9 or CDKL3 or MARK4 or CDKL5 or CDK11A or DYRK4 or MAP4K3 or MAP4K5 or CLK1 or VRK2 or MAP2K3 or TRIO or MAPK9 or EIF2AK2 or RIOK2 or CDK17 or WNK1 or HIPK2 or PKN2 or MAP2K4 or SLK or CDK13 or PRKCZ or ROCK1 or MAST4 or MAPK6 or TESK2 or CSNK2A2 or MAP4K4 or PRKACA or SPEG or MARK2 or STK10 or MAP3K13 or NUAK1 or MARK3 or MAP2K7 or ARAF or MKNK1 or MOK or STK17B or MAP3K4 or MAST2 or EIF2AK1 or NLK or AURKA or MAPKAPK5 or MAP3K20 or TRPM7 or MAP3K1 or SRPK1 or CDC7 or MAST3 or MKNK2 or MAPK1 or CDKL1 or VRK1 or SGK2 or STK4 or CSNK2A1 or RIOK3 or PIM2 or CDK16 or STK24 or MAPK3 or SGK3 or RIPK2 or IKBKB or STK3 or DMPK or VRK3 or DYRK1B or AKT2 or PRKD2 or MAST1 or CDK6 or PRKAG2 or LIMK1 or TGFBR1 or TESK1 or MAPK8 or BMPR1A or MAP3K8 or RPS6KB1 or PRKAR1A or MAP2K6 or HIPK3 or CAMKK2 or MAPK14 or STK38 or CILK1 or PRP4K or TTK or CERT1 or CLK4 or CSNK1A1 or PRKAR2A or MAPKAPK3 or ACVR2B or NEK4 or ACVR1 or STK16 or PASK or STK25 or PRKD3 or AAK1 or CDK18 or NEK2 or RPS6KA1 or STK11 or SGK1 or NEK6 or NEK9 or MASTL or ACVR2A or CIT or PKN1 or CDK2 or RIOK1 or GTF2F1 or STK35 or WNK4 or MAP2K2 or DYRK2 or PKMYT1 or EIF2AK4 or PRKCSH or STK33 or PAK4 or MAP3K10 or LATS1 or PRKAB2 or RAF1 or PRKAA1 or CDK8 or DSTYK or CSNK1G2 or CDK7 or IRAK2 or CAMK1 or ROCK2 or STK26 or TAOK3 or SRPK2 or MAP3K7 or CDK4 or ACVR1B or NEK3 or RPS6KC1 or CDK9 or PRPF4 or PIM1 or RIPK1 or NEK1 or MAP2K5 or BMP2K or TSSK4 or ULK3 or PDPK1 or MINK1 or CSNK1D or HUNK or AKT1 or PLK4 or MAP3K6 or PRKACB or IKBKE or DYRK3 or CDC42BPA or CAMK2D or PLK2 or TLK2 or CASK or TAF1 or CAMK2G or PAK1 or ATM or CHEK1 or TAOK2 or LATS2 or CSNK1G3 or NEK7 or UHMK1 or PRKCA or CDK19 or MAPK13 or BUB1B or SMG1 or DYRK1A or BRAF or PINK1 or PSKH1 or KALRN or PKN3 or TAOK1 or SIK3 or NEK8 or RPS6KA4 or PRKAA2 or TSSK3 or MAPKAPK2 or HIPK1 or STK36 or TGFBR2 or NUAK2 or PRKCI or SNRK or PRKCD or STK17A or CDK5 or FASTK or WNK2 or MELK or STK32C or ILK or WEE1 or MAPK7 or PLK1 or CDK12 or DAPK3 or ULK4 or MAP4K2 or PBK or MLKL or MAP2K1 or CSNK1G1 or BUB1 or MAP3K2 or SIK2 or CDK1 or PRKCE or CDC42BPG or EIF2AK3 or TP53RK or OXSR1 or MAP3K11 or PLK3 or ATR or RPS6KB2 or CLK2 or ULK1 or RPS6KA3 or ERN1 or GAK or AURKB or CLK3 or PAK2 or MAP3K15 or LMTK1 or LIMK2 or RIPK4 or TBK1 or CHEK2 or IRAK1 or CDK10 or BCR or MAPK12 or PRKAR1B or PIK3R4 or DAPK1 or IRAK4 or PIM3 or TLK1 or STK39 or CDC42BPB or MAP3K3 or BMPR2 or WHR1 or CSNK2B or STK38L or CHUK or CSNK1E or CDK11B or CDK3 or PRKDC

20. (No1)
   pmet_HMR_9577 [cytosol] + 0.0010684 prot_P80192 [extracellular] => ADP [cytosol] + phosphoprotein [cytosol]
   Genes: MAP3K9

21. (arm)
   H2O + phosphoprotein => pmet_HMR_9578  (cytosol)
   Genes: PPP5C or PHLPP2 or CTDP1 or PPP2R2C or DUSP13B or DUSP12 or PHLPP1 or SSH1 or PPM1F or CDKN3 or PPM1A or PPP2CB or PPP2R1A or PPP3CB or DUSP3 or PTPMT1 or DUSP16 or EPM2A or DUSP22 or PPP2CA or PPM1G or PPP6C or PPP1R3C or DUSP1 or PPP3CC or RPAP2 or STYXL1 or DUSP9 or ILKAP or PPP2R1B or PPM1B or DUSP5 or PPP3CA or DUSP6 or SSH2 or DUSP10 or DUSP11 or CTDSP1 or CTDSPL or PPP4C or SSU72 or DUSP14 or DUSP19 or PPM1K or DUSP7 or PPM1M or UBLCP1 or DUSP18 or PPP2R3B or PPM1D or PPP1CA or SSH3 or CTDSP2 or PPP1R2 or DUSP8 or PPP1CC or DUSP28 or PPP1CB or PPP3R1 or PPP2R2A or PGAM5

22. (No1)
   pmet_HMR_9578 [cytosol] + 1.634e-06 prot_P53041 [extracellular] => [protein] [cytosol] + Pi [cytosol]
   Genes: PPP5C

23. (No2)
   pmet_HMR_9578 [cytosol] + 1.634e-06 prot_Q6ZVD8 [extracellular] => [protein] [cytosol] + Pi [cytosol]
   Genes: PHLPP2

24. (No3)
   pmet_HMR_9578 [cytosol] + 1.634e-06 prot_Q9Y5B0 [extracellular] => [protein] [cytosol] + Pi [cytosol]
   Genes: CTDP1

25. (No4)
   pmet_HMR_9578 [cytosol] + 2.8607e-07 prot_Q9Y2T4 [extracellular] => [protein] [cytosol] + Pi [cytosol]
   Genes: PPP2R2C

26. (No5)
   1.0767e-06 prot_Q6B8I1 [extracellular] + pmet_HMR_9578 [cytosol] => [protein] [cytosol] + Pi [cytosol]
   Genes: DUSP13B

27. (No6)
   1.0767e-06 prot_Q9UNI6 [extracellular] + pmet_HMR_9578 [cytosol] => [protein] [cytosol] + Pi [cytosol]
   Genes: DUSP12

28. (No7)
   pmet_HMR_9578 [cytosol] + 1.634e-06 prot_O60346 [extracellular] => [protein] [cytosol] + Pi [cytosol]
   Genes: PHLPP1

29. (No8)
   1.0767e-06 prot_Q8WYL5 [extracellular] + pmet_HMR_9578 [cytosol] => [protein] [cytosol] + Pi [cytosol]
   Genes: SSH1

30. (No9)
   pmet_HMR_9578 [cytosol] + 1.634e-06 prot_P49593 [extracellular] => [protein] [cytosol] + Pi [cytosol]
   Genes: PPM1F

31. (No10)
   1.0767e-06 prot_Q16667 [extracellular] + pmet_HMR_9578 [cytosol] => [protein] [cytosol] + Pi [cytosol]
   Genes: CDKN3

32. (No11)
   pmet_HMR_9578 [cytosol] + 1.634e-06 prot_P35813 [extracellular] => [protein] [cytosol] + Pi [cytosol]
   Genes: PPM1A

33. (No12)
   pmet_HMR_9578 [cytosol] + 1.634e-06 prot_P62714 [extracellular] => [protein] [cytosol] + Pi [cytosol]
   Genes: PPP2CB

34. (No13)
   pmet_HMR_9578 [cytosol] + 2.8607e-07 prot_P30153 [extracellular] => [protein] [cytosol] + Pi [cytosol]
   Genes: PPP2R1A

35. (No14)
   pmet_HMR_9578 [cytosol] + 1.634e-06 prot_P16298 [extracellular] => [protein] [cytosol] + Pi [cytosol]
   Genes: PPP3CB

36. (No15)
   1.0767e-06 prot_P51452 [extracellular] + pmet_HMR_9578 [cytosol] => [protein] [cytosol] + Pi [cytosol]
   Genes: DUSP3

37. (No16)
   1.0767e-06 prot_Q8WUK0 [extracellular] + pmet_HMR_9578 [cytosol] => [protein] [cytosol] + Pi [cytosol]
   Genes: PTPMT1

38. (No17)
   1.0767e-06 prot_Q9BY84 [extracellular] + pmet_HMR_9578 [cytosol] => [protein] [cytosol] + Pi [cytosol]
   Genes: DUSP16

39. (No18)
   2.8607e-07 prot_O95278 [extracellular] + pmet_HMR_9578 [cytosol] => [protein] [cytosol] + Pi [cytosol]
   Genes: EPM2A

40. (No19)
   1.0767e-06 prot_Q9NRW4 [extracellular] + pmet_HMR_9578 [cytosol] => [protein] [cytosol] + Pi [cytosol]
   Genes: DUSP22

41. (No20)
   pmet_HMR_9578 [cytosol] + 1.634e-06 prot_P67775 [extracellular] => [protein] [cytosol] + Pi [cytosol]
   Genes: PPP2CA

42. (No21)
   pmet_HMR_9578 [cytosol] + 1.634e-06 prot_O15355 [extracellular] => [protein] [cytosol] + Pi [cytosol]
   Genes: PPM1G

43. (No22)
   pmet_HMR_9578 [cytosol] + 1.634e-06 prot_O00743 [extracellular] => [protein] [cytosol] + Pi [cytosol]
   Genes: PPP6C

44. (No23)
   2.8607e-07 prot_Q9UQK1 [extracellular] + pmet_HMR_9578 [cytosol] => [protein] [cytosol] + Pi [cytosol]
   Genes: PPP1R3C

45. (No24)
   1.0767e-06 prot_P28562 [extracellular] + pmet_HMR_9578 [cytosol] => [protein] [cytosol] + Pi [cytosol]
   Genes: DUSP1

46. (No25)
   pmet_HMR_9578 [cytosol] + 1.634e-06 prot_P48454 [extracellular] => [protein] [cytosol] + Pi [cytosol]
   Genes: PPP3CC

47. (No26)
   pmet_HMR_9578 [cytosol] + 1.634e-06 prot_Q8IXW5 [extracellular] => [protein] [cytosol] + Pi [cytosol]
   Genes: RPAP2

48. (No27)
   2.8607e-07 prot_Q9Y6J8 [extracellular] + pmet_HMR_9578 [cytosol] => [protein] [cytosol] + Pi [cytosol]
   Genes: STYXL1

49. (No28)
   1.0767e-06 prot_Q99956 [extracellular] + pmet_HMR_9578 [cytosol] => [protein] [cytosol] + Pi [cytosol]
   Genes: DUSP9

50. (No29)
   pmet_HMR_9578 [cytosol] + 1.634e-06 prot_Q9H0C8 [extracellular] => [protein] [cytosol] + Pi [cytosol]
   Genes: ILKAP

51. (No30)
   pmet_HMR_9578 [cytosol] + 2.8607e-07 prot_P30154 [extracellular] => [protein] [cytosol] + Pi [cytosol]
   Genes: PPP2R1B

52. (No31)
   pmet_HMR_9578 [cytosol] + 1.634e-06 prot_O75688 [extracellular] => [protein] [cytosol] + Pi [cytosol]
   Genes: PPM1B

53. (No32)
   1.0767e-06 prot_Q16690 [extracellular] + pmet_HMR_9578 [cytosol] => [protein] [cytosol] + Pi [cytosol]
   Genes: DUSP5

54. (No33)
   pmet_HMR_9578 [cytosol] + 1.634e-06 prot_Q08209 [extracellular] => [protein] [cytosol] + Pi [cytosol]
   Genes: PPP3CA

55. (No34)
   1.0767e-06 prot_Q16828 [extracellular] + pmet_HMR_9578 [cytosol] => [protein] [cytosol] + Pi [cytosol]
   Genes: DUSP6

56. (No35)
   1.0767e-06 prot_Q76I76 [extracellular] + pmet_HMR_9578 [cytosol] => [protein] [cytosol] + Pi [cytosol]
   Genes: SSH2

57. (No36)
   1.0767e-06 prot_Q9Y6W6 [extracellular] + pmet_HMR_9578 [cytosol] => [protein] [cytosol] + Pi [cytosol]
   Genes: DUSP10

58. (No37)
   2.8607e-07 prot_O75319 [extracellular] + pmet_HMR_9578 [cytosol] => [protein] [cytosol] + Pi [cytosol]
   Genes: DUSP11

59. (No38)
   pmet_HMR_9578 [cytosol] + 1.634e-06 prot_Q9GZU7 [extracellular] => [protein] [cytosol] + Pi [cytosol]
   Genes: CTDSP1

60. (No39)
   pmet_HMR_9578 [cytosol] + 1.634e-06 prot_O15194 [extracellular] => [protein] [cytosol] + Pi [cytosol]
   Genes: CTDSPL

61. (No40)
   pmet_HMR_9578 [cytosol] + 1.634e-06 prot_P60510 [extracellular] => [protein] [cytosol] + Pi [cytosol]
   Genes: PPP4C

62. (No41)
   pmet_HMR_9578 [cytosol] + 1.634e-06 prot_Q9NP77 [extracellular] => [protein] [cytosol] + Pi [cytosol]
   Genes: SSU72

63. (No42)
   1.0767e-06 prot_Q8WTR2 [extracellular] + pmet_HMR_9578 [cytosol] => [protein] [cytosol] + Pi [cytosol]
   Genes: DUSP19

64. (No43)
   pmet_HMR_9578 [cytosol] + 1.634e-06 prot_Q8N3J5 [extracellular] => [protein] [cytosol] + Pi [cytosol]
   Genes: PPM1K

65. (No44)
   1.0767e-06 prot_Q16829 [extracellular] + pmet_HMR_9578 [cytosol] => [protein] [cytosol] + Pi [cytosol]
   Genes: DUSP7

66. (No45)
   pmet_HMR_9578 [cytosol] + 1.634e-06 prot_Q96MI6 [extracellular] => [protein] [cytosol] + Pi [cytosol]
   Genes: PPM1M

67. (No46)
   pmet_HMR_9578 [cytosol] + 1.634e-06 prot_Q8WVY7 [extracellular] => [protein] [cytosol] + Pi [cytosol]
   Genes: UBLCP1

68. (No47)
   1.0767e-06 prot_Q8NEJ0 [extracellular] + pmet_HMR_9578 [cytosol] => [protein] [cytosol] + Pi [cytosol]
   Genes: DUSP18

69. (No48)
   pmet_HMR_9578 [cytosol] + 2.8607e-07 prot_Q9Y5P8 [extracellular] => [protein] [cytosol] + Pi [cytosol]
   Genes: PPP2R3B

70. (No49)
   pmet_HMR_9578 [cytosol] + 1.634e-06 prot_O15297 [extracellular] => [protein] [cytosol] + Pi [cytosol]
   Genes: PPM1D

71. (No50)
   pmet_HMR_9578 [cytosol] + 1.634e-06 prot_P62136 [extracellular] => [protein] [cytosol] + Pi [cytosol]
   Genes: PPP1CA

72. (No2)
   pmet_HMR_9577 [cytosol] + 0.00099206 prot_Q8IVW4 [extracellular] => ADP [cytosol] + phosphoprotein [cytosol]
   Genes: CDKL3

73. (No3)
   pmet_HMR_9577 [cytosol] + 1.7361 prot_Q96L34 [extracellular] => ADP [cytosol] + phosphoprotein [cytosol]
   Genes: MARK4

74. (No4)
   pmet_HMR_9577 [cytosol] + 0.00099206 prot_O76039 [extracellular] => ADP [cytosol] + phosphoprotein [cytosol]
   Genes: CDKL5

75. (No5)
   pmet_HMR_9577 [cytosol] + 0.00099206 prot_Q9UQ88 [extracellular] => ADP [cytosol] + phosphoprotein [cytosol]
   Genes: CDK11A

76. (No6)
   5.291e-05 prot_Q9NR20 [extracellular] + pmet_HMR_9577 [cytosol] => ADP [cytosol] + phosphoprotein [cytosol]
   Genes: DYRK4

77. (No7)
   pmet_HMR_9577 [cytosol] + 1.7361 prot_Q8IVH8 [extracellular] => ADP [cytosol] + phosphoprotein [cytosol]
   Genes: MAP4K3

78. (No8)
   pmet_HMR_9577 [cytosol] + 1.7361 prot_Q9Y4K4 [extracellular] => ADP [cytosol] + phosphoprotein [cytosol]
   Genes: MAP4K5

79. (No9)
   5.291e-05 prot_P49759 [extracellular] + pmet_HMR_9577 [cytosol] => ADP [cytosol] + phosphoprotein [cytosol]
   Genes: CLK1

80. (No10)
   pmet_HMR_9577 [cytosol] + 1.7361 prot_Q86Y07 [extracellular] => ADP [cytosol] + phosphoprotein [cytosol]
   Genes: VRK2

81. (No11)
   0.003268 prot_P46734 [extracellular] + pmet_HMR_9577 [cytosol] => ADP [cytosol] + phosphoprotein [cytosol]
   Genes: MAP2K3

82. (No12)
   pmet_HMR_9577 [cytosol] + 1.7361 prot_O75962 [extracellular] => ADP [cytosol] + phosphoprotein [cytosol]
   Genes: TRIO

83. (No13)
   pmet_HMR_9577 [cytosol] + 0.00028345 prot_P45984 [extracellular] => ADP [cytosol] + phosphoprotein [cytosol]
   Genes: MAPK9

84. (No14)
   pmet_HMR_9577 [cytosol] + 5.0505e-06 prot_P19525 [extracellular] => ADP [cytosol] + phosphoprotein [cytosol]
   Genes: EIF2AK2

85. (No15)
   pmet_HMR_9577 [cytosol] + 1.7361 prot_Q9BVS4 [extracellular] => ADP [cytosol] + phosphoprotein [cytosol]
   Genes: RIOK2

86. (No16)
   pmet_HMR_9577 [cytosol] + 0.00099206 prot_Q00537 [extracellular] => ADP [cytosol] + phosphoprotein [cytosol]
   Genes: CDK17

87. (No17)
   pmet_HMR_9577 [cytosol] + 1.7361 prot_Q9H4A3 [extracellular] => ADP [cytosol] + phosphoprotein [cytosol]
   Genes: WNK1

88. (No18)
   pmet_HMR_9577 [cytosol] + 1.7361 prot_Q9H2X6 [extracellular] => ADP [cytosol] + phosphoprotein [cytosol]
   Genes: HIPK2

89. (No19)
   pmet_HMR_9577 [cytosol] + 2.8058e-05 prot_Q16513 [extracellular] => ADP [cytosol] + phosphoprotein [cytosol]
   Genes: PKN2

90. (No20)
   0.003268 prot_P45985 [extracellular] + pmet_HMR_9577 [cytosol] => ADP [cytosol] + phosphoprotein [cytosol]
   Genes: MAP2K4

91. (No21)
   pmet_HMR_9577 [cytosol] + 1.7361 prot_Q9H2G2 [extracellular] => ADP [cytosol] + phosphoprotein [cytosol]
   Genes: SLK

92. (No22)
   pmet_HMR_9577 [cytosol] + 0.00099206 prot_Q14004 [extracellular] => ADP [cytosol] + phosphoprotein [cytosol]
   Genes: CDK13

93. (No23)
   pmet_HMR_9577 [cytosol] + 2.8058e-05 prot_Q05513 [extracellular] => ADP [cytosol] + phosphoprotein [cytosol]
   Genes: PRKCZ

94. (No24)
   pmet_HMR_9577 [cytosol] + 1.7361 prot_Q13464 [extracellular] => ADP [cytosol] + phosphoprotein [cytosol]
   Genes: ROCK1

95. (No25)
   pmet_HMR_9577 [cytosol] + 1.7361 prot_O15021 [extracellular] => ADP [cytosol] + phosphoprotein [cytosol]
   Genes: MAST4

96. (No26)
   pmet_HMR_9577 [cytosol] + 0.00028345 prot_Q16659 [extracellular] => ADP [cytosol] + phosphoprotein [cytosol]
   Genes: MAPK6

97. (No27)
   5.291e-05 prot_Q96S53 [extracellular] + pmet_HMR_9577 [cytosol] => ADP [cytosol] + phosphoprotein [cytosol]
   Genes: TESK2

98. (No28)
   pmet_HMR_9577 [cytosol] + 1.7361 prot_P19784 [extracellular] => ADP [cytosol] + phosphoprotein [cytosol]
   Genes: CSNK2A2

99. (No29)
   pmet_HMR_9577 [cytosol] + 1.7361 prot_O95819 [extracellular] => ADP [cytosol] + phosphoprotein [cytosol]
   Genes: MAP4K4

100. (No30)
   pmet_HMR_9577 [cytosol] + 1.4172e-05 prot_P17612 [extracellular] => ADP [cytosol] + phosphoprotein [cytosol]
   Genes: PRKACA

101. (No31)
   pmet_HMR_9577 [cytosol] + 1.7361 prot_Q15772 [extracellular] => ADP [cytosol] + phosphoprotein [cytosol]
   Genes: SPEG

102. (No32)
   pmet_HMR_9577 [cytosol] + 1.7361 prot_Q7KZI7 [extracellular] => ADP [cytosol] + phosphoprotein [cytosol]
   Genes: MARK2

103. (No33)
   pmet_HMR_9577 [cytosol] + 1.7361 prot_O94804 [extracellular] => ADP [cytosol] + phosphoprotein [cytosol]
   Genes: STK10

104. (No34)
   pmet_HMR_9577 [cytosol] + 0.0010684 prot_O43283 [extracellular] => ADP [cytosol] + phosphoprotein [cytosol]
   Genes: MAP3K13

105. (No35)
   pmet_HMR_9577 [cytosol] + 1.7361 prot_O60285 [extracellular] => ADP [cytosol] + phosphoprotein [cytosol]
   Genes: NUAK1

106. (No36)
   pmet_HMR_9577 [cytosol] + 1.7361 prot_P27448 [extracellular] => ADP [cytosol] + phosphoprotein [cytosol]
   Genes: MARK3

107. (No37)
   0.003268 prot_O14733 [extracellular] + pmet_HMR_9577 [cytosol] => ADP [cytosol] + phosphoprotein [cytosol]
   Genes: MAP2K7

108. (No38)
   pmet_HMR_9577 [cytosol] + 1.7361 prot_P10398 [extracellular] => ADP [cytosol] + phosphoprotein [cytosol]
   Genes: ARAF

109. (No39)
   pmet_HMR_9577 [cytosol] + 1.7361 prot_Q9BUB5 [extracellular] => ADP [cytosol] + phosphoprotein [cytosol]
   Genes: MKNK1

110. (No40)
   pmet_HMR_9577 [cytosol] + 0.00099206 prot_Q9UQ07 [extracellular] => ADP [cytosol] + phosphoprotein [cytosol]
   Genes: MOK

111. (No41)
   pmet_HMR_9577 [cytosol] + 1.7361 prot_O94768 [extracellular] => ADP [cytosol] + phosphoprotein [cytosol]
   Genes: STK17B

112. (No42)
   pmet_HMR_9577 [cytosol] + 0.0010684 prot_Q9Y6R4 [extracellular] => ADP [cytosol] + phosphoprotein [cytosol]
   Genes: MAP3K4

113. (No43)
   pmet_HMR_9577 [cytosol] + 1.7361 prot_Q6P0Q8 [extracellular] => ADP [cytosol] + phosphoprotein [cytosol]
   Genes: MAST2

114. (No44)
   pmet_HMR_9577 [cytosol] + 1.7361 prot_Q9BQI3 [extracellular] => ADP [cytosol] + phosphoprotein [cytosol]
   Genes: EIF2AK1

115. (No45)
   pmet_HMR_9577 [cytosol] + 0.00028345 prot_Q9UBE8 [extracellular] => ADP [cytosol] + phosphoprotein [cytosol]
   Genes: NLK

116. (No46)
   pmet_HMR_9577 [cytosol] + 1.7361 prot_O14965 [extracellular] => ADP [cytosol] + phosphoprotein [cytosol]
   Genes: AURKA

117. (No47)
   pmet_HMR_9577 [cytosol] + 1.7361 prot_Q8IW41 [extracellular] => ADP [cytosol] + phosphoprotein [cytosol]
   Genes: MAPKAPK5

118. (No48)
   pmet_HMR_9577 [cytosol] + 0.0010684 prot_Q9NYL2 [extracellular] => ADP [cytosol] + phosphoprotein [cytosol]
   Genes: MAP3K20

119. (No49)
   pmet_HMR_9577 [cytosol] + 1.7361 prot_Q96QT4 [extracellular] => ADP [cytosol] + phosphoprotein [cytosol]
   Genes: TRPM7

120. (No50)
   pmet_HMR_9577 [cytosol] + 0.0010684 prot_Q13233 [extracellular] => ADP [cytosol] + phosphoprotein [cytosol]
   Genes: MAP3K1

121. (No51)
   pmet_HMR_9577 [cytosol] + 1.7361 prot_Q96SB4 [extracellular] => ADP [cytosol] + phosphoprotein [cytosol]
   Genes: SRPK1

122. (No52)
   pmet_HMR_9577 [cytosol] + 1.7361 prot_O00311 [extracellular] => ADP [cytosol] + phosphoprotein [cytosol]
   Genes: CDC7

123. (No53)
   pmet_HMR_9577 [cytosol] + 1.7361 prot_O60307 [extracellular] => ADP [cytosol] + phosphoprotein [cytosol]
   Genes: MAST3

124. (No54)
   pmet_HMR_9577 [cytosol] + 1.7361 prot_Q9HBH9 [extracellular] => ADP [cytosol] + phosphoprotein [cytosol]
   Genes: MKNK2

125. (No55)
   pmet_HMR_9577 [cytosol] + 0.00028345 prot_P28482 [extracellular] => ADP [cytosol] + phosphoprotein [cytosol]
   Genes: MAPK1

126. (No56)
   pmet_HMR_9577 [cytosol] + 0.00099206 prot_Q00532 [extracellular] => ADP [cytosol] + phosphoprotein [cytosol]
   Genes: CDKL1

127. (No57)
   pmet_HMR_9577 [cytosol] + 1.7361 prot_Q99986 [extracellular] => ADP [cytosol] + phosphoprotein [cytosol]
   Genes: VRK1

128. (No58)
   pmet_HMR_9577 [cytosol] + 1.7361 prot_Q9HBY8 [extracellular] => ADP [cytosol] + phosphoprotein [cytosol]
   Genes: SGK2

129. (No59)
   pmet_HMR_9577 [cytosol] + 1.7361 prot_Q13043 [extracellular] => ADP [cytosol] + phosphoprotein [cytosol]
   Genes: STK4

130. (No60)
   pmet_HMR_9577 [cytosol] + 1.7361 prot_P68400 [extracellular] => ADP [cytosol] + phosphoprotein [cytosol]
   Genes: CSNK2A1

131. (No61)
   pmet_HMR_9577 [cytosol] + 1.7361 prot_O14730 [extracellular] => ADP [cytosol] + phosphoprotein [cytosol]
   Genes: RIOK3

132. (No62)
   pmet_HMR_9577 [cytosol] + 1.7361 prot_Q9P1W9 [extracellular] => ADP [cytosol] + phosphoprotein [cytosol]
   Genes: PIM2

133. (No63)
   pmet_HMR_9577 [cytosol] + 0.00099206 prot_Q00536 [extracellular] => ADP [cytosol] + phosphoprotein [cytosol]
   Genes: CDK16

134. (No64)
   pmet_HMR_9577 [cytosol] + 1.7361 prot_Q9Y6E0 [extracellular] => ADP [cytosol] + phosphoprotein [cytosol]
   Genes: STK24

135. (No65)
   pmet_HMR_9577 [cytosol] + 0.00028345 prot_P27361 [extracellular] => ADP [cytosol] + phosphoprotein [cytosol]
   Genes: MAPK3

136. (No66)
   pmet_HMR_9577 [cytosol] + 1.7361 prot_Q96BR1 [extracellular] => ADP [cytosol] + phosphoprotein [cytosol]
   Genes: SGK3

137. (No67)
   pmet_HMR_9577 [cytosol] + 5.0505e-06 prot_O43353 [extracellular] => ADP [cytosol] + phosphoprotein [cytosol]
   Genes: RIPK2

138. (No68)
   pmet_HMR_9577 [cytosol] + 2.8058e-05 prot_O14920 [extracellular] => ADP [cytosol] + phosphoprotein [cytosol]
   Genes: IKBKB

139. (No69)
   pmet_HMR_9577 [cytosol] + 1.7361 prot_Q13188 [extracellular] => ADP [cytosol] + phosphoprotein [cytosol]
   Genes: STK3

140. (No70)
   pmet_HMR_9577 [cytosol] + 1.7361 prot_Q09013 [extracellular] => ADP [cytosol] + phosphoprotein [cytosol]
   Genes: DMPK

141. (No71)
   pmet_HMR_9577 [cytosol] + 2.1368e-06 prot_Q8IV63 [extracellular] => ADP [cytosol] + phosphoprotein [cytosol]
   Genes: VRK3

142. (No72)
   5.291e-05 prot_Q9Y463 [extracellular] + pmet_HMR_9577 [cytosol] => ADP [cytosol] + phosphoprotein [cytosol]
   Genes: DYRK1B

143. (No73)
   pmet_HMR_9577 [cytosol] + 1.7361 prot_P31751 [extracellular] => ADP [cytosol] + phosphoprotein [cytosol]
   Genes: AKT2

144. (No74)
   pmet_HMR_9577 [cytosol] + 2.8058e-05 prot_Q9BZL6 [extracellular] => ADP [cytosol] + phosphoprotein [cytosol]
   Genes: PRKD2

145. (No75)
   pmet_HMR_9577 [cytosol] + 1.7361 prot_Q9Y2H9 [extracellular] => ADP [cytosol] + phosphoprotein [cytosol]
   Genes: MAST1

146. (No76)
   pmet_HMR_9577 [cytosol] + 0.00099206 prot_Q00534 [extracellular] => ADP [cytosol] + phosphoprotein [cytosol]
   Genes: CDK6

147. (No77)
   pmet_HMR_9577 [cytosol] + 2.1368e-06 prot_Q9UGJ0 [extracellular] => ADP [cytosol] + phosphoprotein [cytosol]
   Genes: PRKAG2

148. (No78)
   pmet_HMR_9577 [cytosol] + 1.7361 prot_P53667 [extracellular] => ADP [cytosol] + phosphoprotein [cytosol]
   Genes: LIMK1

149. (No79)
   pmet_HMR_9577 [cytosol] + 2.8058e-05 prot_P36897 [extracellular] => ADP [cytosol] + phosphoprotein [cytosol]
   Genes: TGFBR1

150. (No80)
   5.291e-05 prot_Q15569 [extracellular] + pmet_HMR_9577 [cytosol] => ADP [cytosol] + phosphoprotein [cytosol]
   Genes: TESK1

151. (No81)
   pmet_HMR_9577 [cytosol] + 0.00028345 prot_P45983 [extracellular] => ADP [cytosol] + phosphoprotein [cytosol]
   Genes: MAPK8

152. (No82)
   pmet_HMR_9577 [cytosol] + 2.8058e-05 prot_P36894 [extracellular] => ADP [cytosol] + phosphoprotein [cytosol]
   Genes: BMPR1A

153. (No83)
   pmet_HMR_9577 [cytosol] + 0.0010684 prot_P41279 [extracellular] => ADP [cytosol] + phosphoprotein [cytosol]
   Genes: MAP3K8

154. (No84)
   pmet_HMR_9577 [cytosol] + 1.7361 prot_P23443 [extracellular] => ADP [cytosol] + phosphoprotein [cytosol]
   Genes: RPS6KB1

155. (No85)
   pmet_HMR_9577 [cytosol] + 2.1368e-06 prot_P10644 [extracellular] => ADP [cytosol] + phosphoprotein [cytosol]
   Genes: PRKAR1A

156. (No86)
   0.003268 prot_P52564 [extracellular] + pmet_HMR_9577 [cytosol] => ADP [cytosol] + phosphoprotein [cytosol]
   Genes: MAP2K6

157. (No87)
   pmet_HMR_9577 [cytosol] + 1.7361 prot_Q9H422 [extracellular] => ADP [cytosol] + phosphoprotein [cytosol]
   Genes: HIPK3

158. (No88)
   pmet_HMR_9577 [cytosol] + 2.8058e-05 prot_Q96RR4 [extracellular] => ADP [cytosol] + phosphoprotein [cytosol]
   Genes: CAMKK2

159. (No89)
   pmet_HMR_9577 [cytosol] + 0.00028345 prot_Q16539 [extracellular] => ADP [cytosol] + phosphoprotein [cytosol]
   Genes: MAPK14

160. (No90)
   pmet_HMR_9577 [cytosol] + 1.7361 prot_Q15208 [extracellular] => ADP [cytosol] + phosphoprotein [cytosol]
   Genes: STK38

161. (No91)
   pmet_HMR_9577 [cytosol] + 1.7361 prot_Q9UPZ9 [extracellular] => ADP [cytosol] + phosphoprotein [cytosol]
   Genes: CILK1

162. (No92)
   pmet_HMR_9577 [cytosol] + 1.7361 prot_Q13523 [extracellular] => ADP [cytosol] + phosphoprotein [cytosol]
   Genes: PRP4K

163. (No93)
   5.291e-05 prot_P33981 [extracellular] + pmet_HMR_9577 [cytosol] => ADP [cytosol] + phosphoprotein [cytosol]
   Genes: TTK

164. (No94)
   pmet_HMR_9577 [cytosol] + 2.1368e-06 prot_Q9Y5P4 [extracellular] => ADP [cytosol] + phosphoprotein [cytosol]
   Genes: CERT1

165. (No95)
   5.291e-05 prot_Q9HAZ1 [extracellular] + pmet_HMR_9577 [cytosol] => ADP [cytosol] + phosphoprotein [cytosol]
   Genes: CLK4

166. (No96)
   pmet_HMR_9577 [cytosol] + 1.7361 prot_P48729 [extracellular] => ADP [cytosol] + phosphoprotein [cytosol]
   Genes: CSNK1A1

167. (No97)
   pmet_HMR_9577 [cytosol] + 2.1368e-06 prot_P13861 [extracellular] => ADP [cytosol] + phosphoprotein [cytosol]
   Genes: PRKAR2A

168. (No98)
   pmet_HMR_9577 [cytosol] + 1.7361 prot_Q16644 [extracellular] => ADP [cytosol] + phosphoprotein [cytosol]
   Genes: MAPKAPK3

Subsystem: Isolated